BF_RA (itsamit/BovineGut): Porphyrin and chlorophyll metabolism
Organism: an organism or community that the file does not name
48 reactions and 19 genes.
The model file names no subsystems; reactions are grouped by the subsystem or pathway that their identifiers have in BiGG, VMH, KEGG or MetaCyc, so a group may be only a fragment of its pathway.

- Pheophorbide a + H2O ⇌ Methanol + Pyropheophorbide a + CO2 in the c0ra. pheophorbide-a hydrolase (decarboxylating) (EC 3.1.1.82), encoded by fig|6666666.1104744.peg.2743 or fig|6666666.1104744.peg.414 or fig|6666666.1104744.peg.517.
- (R)-1-Aminopropan-2-yl phosphate + Adenosylcobyric acid + ATP ⇌ Adenosyl cobinamide phosphate + ADP + Phosphate + H+ in the c0ra. adenosylcobyric acid:(R)-1-aminopropan-2-yl phosphate ligase (EC 6.3.1.10), encoded by fig|6666666.1104744.peg.3463.
- Adenosyl cobinamide + ATP ⇌ ADP + H+ + Adenosyl cobinamide phosphate in the c0ra. Adenosyl cobinamide kinase (EC 2.7.1.156), encoded by fig|6666666.1104744.peg.3066.
- GTP + Adenosyl cobinamide ⇌ GDP + H+ + Adenosyl cobinamide phosphate in the c0ra. rxn04413 (EC 2.7.1.156), encoded by fig|6666666.1104744.peg.3066.
- Adenosyl cobinamide phosphate + GTP → Adenosylcobinamide-GDP + PPi + H+ in the c0ra. Adenosyl cobinamide phosphate guanyltransferase (EC 2.7.7.62), encoded by unknown gene.
- alpha-Ribazole + Adenosylcobinamide-GDP → Calomide + H+ + GMP in the c0ra. Adenosylcobalamin 5'-phosphate synthase (EC 2.7.8.26), encoded by unknown gene.
- tRNA-Glu + ATP + L-Glutamate → L-Glutamyl-tRNA-Glu + PPi + AMP + H+ in the c0ra. L-Glutamate:tRNA(Glu) ligase (AMP-forming) (EC 6.1.1.17, 6.1.1.24), encoded by fig|6666666.1104744.peg.3982.
- 1-Aminopropan-2-ol + ATP + Adenosylcobyric acid ⇌ ADP + Phosphate + H+ + Adenosyl cobinamide in the c0ra. adenosylcobyric acid:(R)-1-aminopropan-2-ol ligase (ADP-forming) (EC 6.3.1.10), encoded by fig|6666666.1104744.peg.3463.
- Dimethylbenzimidazole + Nicotinate ribonucleotide → alpha-Ribazole 5'-phosphate + H+ + Niacin in the c0ra. Nicotinate nucleotide dimethylbenzimidazole phospho D ribosyltransferase (EC 2.4.2.21), encoded by unknown gene.
- alpha-Ribazole 5'-phosphate + H2O → alpha-Ribazole + Phosphate in the c0ra. alpha-ribazole 5-phosphate phosphatase (EC 3.1.3.73), encoded by fig|6666666.1104744.peg.149.
- Cobinamide + H+ + ATP → Triphosphate + Adenosyl cobinamide in the c0ra. ATP:cobinamide Cobeta-adenosyltransferase (EC 2.5.1.17), encoded by unknown gene.
- 2 H2O + 4 fe3 ⇌ 4 Fe2+ + 4 H+ + O2 in the c0ra. Fe(II):oxygen oxidoreductase (EC 1.16.3.1), encoded by unknown gene.
- Heme + 2 H+ ⇌ Protoporphyrin + Fe2+ in the c0ra. protoheme ferro lyase protoporphyrin forming (EC 4.99.1.1), encoded by unknown gene.
- 2 Protoporphyrin + 6 H2O ⇌ 2 ProtoporphyrinogenIX + 3 O2 in the c0ra. Protoporphyrinogen-IX:oxygen oxidoreductase (EC 1.3.3.4), encoded by unknown gene.
- ProtoporphyrinogenIX + 2 CO2 + 2 H2O ⇌ CoproporphyrinogenIII + O2 + 2 H+ in the c0ra. Coproporphyrinogen:oxygen oxidoreductase(decarboxylating) (EC 1.3.3.3), encoded by unknown gene.
- CoproporphyrinogenIII + 4 CO2 ⇌ UroporphyrinogenIII + 4 H+ in the c0ra. Uroporphyrinogen-III carboxy-lyase (EC 4.1.1.37), encoded by unknown gene.
- UroporphyrinogenIII + 2 S-Adenosyl-L-methionine → Precorrin 2 + H+ + 2 S-Adenosyl-homocysteine in the c0ra. S-Adenosyl-L-methionine:uroporphyrin-III C-methyltransferase (EC 2.1.1.107), encoded by unknown gene.
- Precorrin 2 + NAD → Sirohydrochlorin + 2 H+ + NADH in the c0ra. S-Adenosyl-L-methionine:uroporphyrin-III C-methyltransferase (EC 1.3.1.76), encoded by unknown gene.
- Sirohydrochlorin + Fe2+ → Siroheme + 2 H+ in the c0ra. S-Adenosyl-L-methionine:uroporphyrin-III C-methyltransferase (EC 4.99.1.4), encoded by unknown gene.
- Hydroxymethylbilane ⇌ H2O + UroporphyrinogenIII in the c0ra. Hydroxymethylbilane hydro-lyase(cyclizing) (EC 4.2.1.75), no gene assigned.
- 2 5-Aminolevulinate → 2 H2O + H+ + Porphobilinogen in the c0ra. 5-aminolevulinate hydro-lyase (adding 5-aminolevulinate and cyclizing; porphobilinogen-forming) (EC 4.2.1.24), no gene assigned.
- 4 Porphobilinogen + H2O → 4 NH3 + Hydroxymethylbilane in the c0ra. porphobilinogen:(4-[2-carboxyethyl]-3-[carboxymethyl]pyrrol-2-yl)methyltransferase (hydrolysing) (EC 2.5.1.61, 4.3.1.8), no gene assigned.
- Pheophorbide a + H2O ⇌ Methanol + Pyropheophorbide a + CO2 in the c0bf. pheophorbide-a hydrolase (decarboxylating) (EC 3.1.1.82), encoded by fig|6666666.1032887.peg.2019 or fig|6666666.1032887.peg.1551.
- L-Threonine phosphate + H+ → CO2 + (R)-1-Aminopropan-2-yl phosphate in the c0bf. L-threonine-O-3-phosphate carboxy-lyase (EC 4.1.1.81), encoded by fig|6666666.1032887.peg.2006.
- (R)-1-Aminopropan-2-yl phosphate + Adenosylcobyric acid + ATP ⇌ Adenosyl cobinamide phosphate + ADP + Phosphate + H+ in the c0bf. adenosylcobyric acid:(R)-1-aminopropan-2-yl phosphate ligase (EC 6.3.1.10), encoded by fig|6666666.1032887.peg.2007.
- Adenosyl cobinamide + ATP ⇌ ADP + H+ + Adenosyl cobinamide phosphate in the c0bf. Adenosyl cobinamide kinase (EC 2.7.1.156), encoded by fig|6666666.1032887.peg.2009 or fig|6666666.1032887.peg.896.
- GTP + Adenosyl cobinamide phosphate ⇌ Adenosylcobinamide-GDP + PPi + H+ in the c0bf. Adenosyl cobinamide phosphate guanyltransferase (EC 2.7.7.62), encoded by fig|6666666.1032887.peg.2009.
- alpha-Ribazole + Adenosylcobinamide-GDP ⇌ Calomide + H+ + GMP in the c0bf. Adenosylcobalamin 5'-phosphate synthase (EC 2.7.8.26), encoded by fig|6666666.1032887.peg.3030.
- GTP + Adenosyl cobinamide ⇌ GDP + H+ + Adenosyl cobinamide phosphate in the c0bf. rxn04413 (EC 2.7.1.156), encoded by fig|6666666.1032887.peg.2009 or fig|6666666.1032887.peg.896.
- 5-Aminolevulinate ⇌ L-Glutamate1-semialdehyde in the c0bf. (S)-4-Amino-5-oxopentanoate 4,5-aminomutase (EC 5.4.3.8), encoded by fig|6666666.1032887.peg.3382.
- Adenosyl cobyrinate diamide + 4 H2O + 4 ATP + 4 L-Glutamine ⇌ 4 ADP + 4 Phosphate + 4 L-Glutamate + 4 H+ + Adenosylcobyric acid in the c0bf. adenosylcobyric acid synthase (glutamine-hydrolysing) (EC 6.3.5.10), encoded by fig|6666666.1032887.peg.4138.
- tRNA-Glu + ATP + L-Glutamate → L-Glutamyl-tRNA-Glu + PPi + AMP + H+ in the c0bf. L-Glutamate:tRNA(Glu) ligase (AMP-forming) (EC 6.1.1.17, 6.1.1.24), encoded by fig|6666666.1032887.peg.1090.
- 1-Aminopropan-2-ol + ATP + Adenosylcobyric acid ⇌ ADP + Phosphate + H+ + Adenosyl cobinamide in the c0bf. adenosylcobyric acid:(R)-1-aminopropan-2-ol ligase (ADP-forming) (EC 6.3.1.10), encoded by fig|6666666.1032887.peg.2007.
- Dimethylbenzimidazole + Nicotinate ribonucleotide ⇌ alpha-Ribazole 5'-phosphate + H+ + Niacin in the c0bf. Nicotinate nucleotide dimethylbenzimidazole phospho D ribosyltransferase (EC 2.4.2.21), encoded by fig|6666666.1032887.peg.2010.
- H2O + alpha-Ribazole 5'-phosphate → alpha-Ribazole + Phosphate in the c0bf. alpha-ribazole 5-phosphate phosphatase (EC 3.1.3.73), encoded by unknown gene.
- Heme + 2 H+ ⇌ Fe2+ + Protoporphyrin in the c0bf. protoheme ferro lyase protoporphyrin forming (EC 4.99.1.1), encoded by unknown gene.
- 2 Protoporphyrin + 6 H2O ⇌ 2 ProtoporphyrinogenIX + 3 O2 in the c0bf. Protoporphyrinogen-IX:oxygen oxidoreductase (EC 1.3.3.4), encoded by unknown gene.
- ProtoporphyrinogenIX + 2 CO2 + 2 H2O ⇌ O2 + 2 H+ + CoproporphyrinogenIII in the c0bf. Coproporphyrinogen:oxygen oxidoreductase(decarboxylating) (EC 1.3.3.3), encoded by unknown gene.
- CoproporphyrinogenIII + 4 CO2 ⇌ UroporphyrinogenIII + 4 H+ in the c0bf. Uroporphyrinogen-III carboxy-lyase (EC 4.1.1.37), encoded by unknown gene.
- UroporphyrinogenIII + 2 S-Adenosyl-L-methionine → Precorrin 2 + 2 S-Adenosyl-homocysteine + H+ in the c0bf. S-Adenosyl-L-methionine:uroporphyrin-III C-methyltransferase (EC 2.1.1.107), encoded by unknown gene.
- Precorrin 2 + NAD → NADH + 2 H+ + Sirohydrochlorin in the c0bf. S-Adenosyl-L-methionine:uroporphyrin-III C-methyltransferase (EC 1.3.1.76), encoded by unknown gene.
- Co2+ + Sirohydrochlorin ⇌ Cobalt-precorrin 2 + 2 H+ in the c0bf. sirohydrochlorin cobalt-lyase (EC 4.99.1.3), encoded by fig|6666666.1032887.peg.2181.
- Sirohydrochlorin + Fe2+ → Siroheme + 2 H+ in the c0bf. S-Adenosyl-L-methionine:uroporphyrin-III C-methyltransferase (EC 4.99.1.4), encoded by unknown gene.
- Hydroxymethylbilane ⇌ H2O + UroporphyrinogenIII in the c0bf. Hydroxymethylbilane hydro-lyase(cyclizing) (EC 4.2.1.75), no gene assigned.
- 4 fe3 + 2 H2O → 4 H+ + O2 + 4 Fe2+ in the c0bf. Fe(II):oxygen oxidoreductase (EC 1.16.3.1), encoded by unknown gene.
- Cobinamide + H+ + ATP → Triphosphate + Adenosyl cobinamide in the c0bf. ATP:cobinamide Cobeta-adenosyltransferase (EC 2.5.1.17), encoded by unknown gene.
- 2 5-Aminolevulinate → 2 H2O + H+ + Porphobilinogen in the c0bf. 5-aminolevulinate hydro-lyase (adding 5-aminolevulinate and cyclizing; porphobilinogen-forming) (EC 4.2.1.24), no gene assigned.
- 4 Porphobilinogen + H2O → 4 NH3 + Hydroxymethylbilane in the c0bf. porphobilinogen:(4-[2-carboxyethyl]-3-[carboxymethyl]pyrrol-2-yl)methyltransferase (hydrolysing) (EC 2.5.1.61, 4.3.1.8), no gene assigned.

Genes: fig|6666666.1104744.peg.2743, fig|6666666.1104744.peg.414, fig|6666666.1104744.peg.517, fig|6666666.1104744.peg.3463, fig|6666666.1104744.peg.3982, fig|6666666.1104744.peg.3066, fig|6666666.1104744.peg.149, fig|6666666.1032887.peg.2019, fig|6666666.1032887.peg.1551, fig|6666666.1032887.peg.2007, fig|6666666.1032887.peg.1090, fig|6666666.1032887.peg.2006, fig|6666666.1032887.peg.2009, fig|6666666.1032887.peg.896, fig|6666666.1032887.peg.3382, fig|6666666.1032887.peg.4138, fig|6666666.1032887.peg.2181, fig|6666666.1032887.peg.3030, fig|6666666.1032887.peg.2010